KBase model GCF_000583875.1: Lysine biosynthesis
Organism: Chlamydia avium 10DC88
7 reactions and 3 genes.
The model file names no subsystems; reactions are grouped by the subsystem or pathway that their identifiers have in BiGG, VMH, KEGG or MetaCyc, so a group may be only a fragment of its pathway.

reaction | equation | compartment | EC | gene rule | PMID
rxn01974_c0: LL-2,6-Diaminoheptanedioate 2-epimerase | LL-2,6-Diaminopimelate <=> meso-2,6-Diaminopimelate | cytosol | 5.1.1.7 | RT28_RS00260 | -
rxn02011_c0: UDP-N-acetylmuramoyl-L-alanyl-D-glutamate:(L)-meso-2,6-diaminoheptanedioate gamma-ligase (ADP-forming) | ATP + meso-2,6-Diaminopimelate + UDP-N-acetylmuramoyl-L-alanyl-D-glutamate => ADP + Phosphate + H+ + UDP-N-acetylmuramoyl-L-alanyl-D-gamma-glutamyl-meso-2-6-diaminopimelate | cytosol | 6.3.2.13 | RT28_RS00855 | -
rxn03164_c0: UDP-N-acetylmuramoyl-L-alanyl-D-glutamyl-meso-2,6-diaminoheptanedioate:D-alanyl-D-alanine ligase(ADP-forming) | ATP + Ala-Ala + UDP-N-acetylmuramoyl-L-alanyl-D-gamma-glutamyl-meso-2-6-diaminopimelate => ADP + Phosphate + H+ + UDP-N-acetylmuramoyl-L-alanyl-D-glutamyl-6-carboxy-L-lysyl-D-alanyl- D-alanine | cytosol | 6.3.2.10, 6.3.2.15 | - | -
rxn00313_c0: meso-2,6-diaminoheptanedioate carboxy-lyase (L-lysine-forming) | H+ + meso-2,6-Diaminopimelate => CO2 + L-Lysine | cytosol | 4.1.1.20 | - | -
rxn03012_c0: rxn03012 | L-2-Amino-6-oxopimelate => H2O + H+ + tetrahydrodipicolinate | cytosol | 3.5.99.- | - | -
rxn07441_c0: LL-2,6-diaminoheptanedioate:2-oxoglutarate aminotransferase | 2-Oxoglutarate + LL-2,6-Diaminopimelate => H2O + L-Glutamate + H+ + tetrahydrodipicolinate | cytosol | 2.6.1.83 | RT28_RS00370 | -
rxn02929_c0: 2,3,4,5-Tetrahydrodipicolinate:NADP+ oxidoreductase | NADPH + H+ + Dihydrodipicolinate => NADP + tetrahydrodipicolinate | cytosol | 1.3.1.26 | - | -